saponin biosynthesis II in an organism or community that the file does not name
Subsystem of B_wexlerae (DriesClose/Validation-PaRMMoSaHN), a genome-scale metabolic model of an organism or community that the file does not name. It holds 20 reactions and 1 gene.

1. UDPglucuronate beta-D-glucuronosyltransferase(acceptor-unspecific), EC 2.4.1.17
   UDPglucuronate + Estrone <=> UDP + Estrone glucuronide  (cytosol)
   Genes: KMAKEL_19580

2. UDPglucuronate beta-D-glucuronosyltransferase(acceptor-unspecific), EC 2.4.1.17
   2 H+ + 2 UDPglucuronate + Bilirubin => 2 UDP + Bilirubin-bisglucuronoside  (cytosol)
   Genes: KMAKEL_19580

3. UDPglucuronate beta-D-glucuronosyltransferase(acceptor-unspecific), EC 2.4.1.17
   UDPglucuronate + Androsterone <=> UDP + Androsterone glucuronide  (cytosol)
   Genes: KMAKEL_19580

4. 17beta-hydroxysteroid UDP-glucuronosyltransferase, EC 2.4.1.17
   Testosterone + UDPglucuronate <=> UDP + Testosterone glucuronide  (cytosol)
   Genes: KMAKEL_19580

5. rxn02078, EC 2.4.1.17
   H+ + Tretin M + UDPglucuronate => UDP + Retinoyl glucuronide  (cytosol)
   Genes: KMAKEL_19580

6. UDPglucuronate beta-D-glucuronosyltransferase(acceptor-unspecific), EC 2.4.1.17
   UDPglucuronate + Estradiol <=> UDP + Estradiol-17beta 3-glucuronide  (cytosol)
   Genes: KMAKEL_19580

7. UDPglucuronate beta-D-glucuronosyltransferase(acceptor-unspecific), EC 2.4.1.17
   UDPglucuronate + Etiocholan-3alpha-ol-17-one <=> UDP + Etiocholan-3alpha-ol-17-one 3-glucuronide  (cytosol)
   Genes: KMAKEL_19580

8. UDPglucuronate beta-D-glucuronosyltransferase(acceptor-unspecific), EC 2.4.1.17
   UDPglucuronate + 2-Methoxyestrone <=> UDP + 2-Methoxyestrone 3-glucuronide  (cytosol)
   Genes: KMAKEL_19580

9. UDPglucuronate beta-D-glucuronosyltransferase(acceptor-unspecific), EC 2.4.1.17
   UDPglucuronate + 2-Methoxyestradiol-17beta <=> UDP + 2-Methoxy-estradiol-17beta 3-glucuronide  (cytosol)
   Genes: KMAKEL_19580

10. UDPglucuronate beta-D-glucuronosyltransferase(acceptor-unspecific), EC 2.4.1.17
   UDPglucuronate + Estriol <=> UDP + 16-Glucuronide-estriol  (cytosol)
   Genes: KMAKEL_19580

11. UDP-glucuronate beta-D-glucuronosyltransferase, EC 2.4.1.17
   UDPglucuronate + Trichloroethanol <=> UDP + Urochloralic acid  (cytosol)
   Genes: KMAKEL_19580

12. rxn11787, EC 2.4.1.17
   UDPglucuronate + SN-38 <=> UDP + SN-38G  (cytosol)
   Genes: KMAKEL_19580

13. rxn11789, EC 2.4.1.17
   UDPglucuronate + Codeine <=> UDP + Codeine-6-glucuronide  (cytosol)
   Genes: KMAKEL_19580

14. rxn11790, EC 2.4.1.17
   UDPglucuronate + Morphine <=> UDP + Morphine-3-glucuronide  (cytosol)
   Genes: KMAKEL_19580

15. rxn11791, EC 2.4.1.17
   UDPglucuronate + Morphine <=> UDP + Morphine-6-glucuronide  (cytosol)
   Genes: KMAKEL_19580

16. UDPglucuronate beta-D-glucuronosyltransferase (acceptor-unspecific), EC 2.4.1.17
   UDPglucuronate + ROH <=> UDP + Glucuronide  (cytosol)
   Genes: KMAKEL_19580

17. UDP-glucuronate glucuronohydrolase, EC 2.4.1.17
   H2O + UDPglucuronate => UDP + Glucuronate  (cytosol)
   Genes: KMAKEL_19580

18. UDP-glucuronate glucuronohydrolase, EC 2.4.1.17
   H2O + UDPglucuronate => UDP + beta-D-Glucuronic acid  (cytosol)
   Genes: KMAKEL_19580

19. R09426, EC 2.4.1.17
   UDPglucuronate + 4-(Methylnitrosamino)-1-(3-pyridyl)-1-butanol <=> UDP + 4-(Methylnitrosamino)-1-(3-pyridyl)-1-butanol glucuronide  (cytosol)
   Genes: KMAKEL_19580

20. R09427, EC 2.4.1.17
   H+ + UDPglucuronate + 4-(Methylnitrosamino)-1-(3-pyridyl)-1-butanol <=> UDP + NNAL-N-glucuronide  (cytosol)
   Genes: KMAKEL_19580